A KEGG organism pathway
Organism: Burkholderia sp. MS389 (Prokaryotes > Bacteria > Betaproteobacteria > Burkholderia)
The steps and any description are KEGG's general ones. This genome's genes are matched to them by orthology.
Only part of this genome's gene assignments is listed here.

## Reaction sequence 1
Step 1: D-Galactonate => 2-Dehydro-3-deoxy-D-galactonate. D-Galactonate <=> 2-Dehydro-3-deoxy-D-galactonate + H2O (R03033, EC 4.2.1.6). Catalysed by galactonate dehydratase: dgoD (GJG85_14165).
Step 2: 2-Dehydro-3-deoxy-D-galactonate => 2-Dehydro-3-deoxy-6-phospho-D-galactonate. ATP + 2-Dehydro-3-deoxy-D-galactonate <=> ADP + 2-Dehydro-3-deoxy-6-phospho-D-galactonate (R03387, EC 2.7.1.58). Catalysed by 2-dehydro-3-deoxygalactonokinase: GJG85_03160.
Step 3: 2-Dehydro-3-deoxy-6-phospho-D-galactonate => D-Glyceraldehyde 3-phosphate. 2-Dehydro-3-deoxy-6-phospho-D-galactonate <=> Pyruvate + D-Glyceraldehyde 3-phosphate (R01064, EC 4.1.2.21). Catalysed by 2-dehydro-3-deoxyphosphogalactonate aldolase: GJG85_03165.
Step 4: D-Glyceraldehyde 3-phosphate => 3-Phospho-D-glyceroyl phosphate. D-Glyceraldehyde 3-phosphate + Orthophosphate + NAD+ <=> 3-Phospho-D-glyceroyl phosphate + NADH + H+ (R01061, EC 1.2.1.12). Catalysed by glyceraldehyde 3-phosphate dehydrogenase (phosphorylating): gap (GJG85_03260).
Step 5: 3-Phospho-D-glyceroyl phosphate => 3-Phospho-D-glycerate. ATP + 3-Phospho-D-glycerate <=> ADP + 3-Phospho-D-glyceroyl phosphate (R01512, EC 2.7.2.3). Catalysed by phosphoglycerate kinase: pgk (GJG85_13975).

## Reaction sequence 2
Step 1: UDP-glucose <=> UDP-alpha-D-galactose (R00291, EC 5.1.3.2). Catalysed by UDP-glucose 4-epimerase: galE (GJG85_04455).
Step 2: UDP-alpha-D-galactose <=> UDP-alpha-D-galactofuranose (R00505, EC 5.4.99.9). Catalysed by UDP-galactopyranose mutase: glf (GJG85_04395).

## Further reactions
- D-Galactose <=> alpha-D-Galactose (R10619, EC 5.1.3.3). Catalysed by aldose 1-epimerase: GJG85_03195, GJG85_32505, GJG85_34210.
- Galactitol => D-Tagatose. Galactitol + NAD+ <=> D-Tagatose + NADH + H+ (R02928, EC 1.1.1.16). Catalysed by galactitol 2-dehydrogenase / sorbitol dehydrogenase: GJG85_13795.
- D-Tagatose 1,6-bisphosphate <=> Glycerone phosphate + D-Glyceraldehyde 3-phosphate (R01069, EC 4.1.2.40). Catalysed by D-tagatose-1,6-bisphosphate aldolase subunit GatZ/KbaZ: GJG85_13785.
- alpha-D-Glucose <=> alpha-D-Glucose 6-phosphate. ATP + alpha-D-Glucose <=> ADP + alpha-D-Glucose 6-phosphate (R01786, EC 2.7.1.2). Catalysed by glucokinase: GJG85_04750.
- Galactan => D-Galactose. Galactan + H2O <=> D-Galactose + Galactan (R01105, EC 3.2.1.23). Catalysed by beta-galactosidase: GJG85_25265.
- Sucrose => D-Glucose + D-Fructose. Sucrose + H2O <=> D-Fructose + D-Glucose (R00801, EC 3.2.1.20). Catalysed by alpha-glucosidase: GJG85_17565.
- D-Glucose 1-phosphate <=> UDP-glucose. UTP + D-Glucose 1-phosphate <=> Diphosphate + UDP-glucose (R00289, EC 2.7.7.9). Catalysed by UTP--glucose-1-phosphate uridylyltransferase: galU (GJG85_07230), galU (GJG85_29285), galU (GJG85_31570).
- D-Glucose 1-phosphate <=> alpha-D-Glucose 6-phosphate (R00959, EC 5.4.2.2). Catalysed by phosphomannomutase / phosphoglucomutase: GJG85_04475.

This pathway is Galactose metabolism - Burkholderia sp. MS389.
KEGG pathway burm00052
Class: Metabolism > Carbohydrate metabolism

## Modules complete in this genome
- Galactonate degradation, De Ley-Doudoroff pathway, galactonate => glycerate-3P (M00552)
- UDP-Galf biosynthesis, UDP-Glc => UDP-Galf (M01004)
